blankName (saracardoso/Metabolic_Models): Transport reactions (part 13 of 20)
Organism: Homo sapiens
4034 reactions and 586 genes.

2519. MAR07963
   estrone-glucuronide [cytosol] <-> estrone-glucuronide [endoplasmic reticulum]

2520. MAR07966
   androsterone-glucuronide [cytosol] <-> androsterone-glucuronide [endoplasmic reticulum]

2521. MAR07969
   estradiol-17beta [cytosol] <-> estradiol-17beta [endoplasmic reticulum]

2522. MAR07981
   etiocholan-3alpha-ol-17-one 3-glucuronide [cytosol] <-> etiocholan-3alpha-ol-17-one 3-glucuronide [endoplasmic reticulum]

2523. MAR07983
   estriol [cytosol] <-> estriol [endoplasmic reticulum]

2524. MAR07985
   16-glucuronide-estriol [cytosol] <-> 16-glucuronide-estriol [endoplasmic reticulum]

2525. MAR07988
   5-alpha-dihydrotestosterone [cytosol] <-> 5-alpha-dihydrotestosterone [endoplasmic reticulum]

2526. MAR07989
   5alpha-dihydrotestosterone-glucuronide [cytosol] <-> 5alpha-dihydrotestosterone-glucuronide [endoplasmic reticulum]

2527. MAR08030
   N6,N6,N6-trimethyl-L-lysine [endoplasmic reticulum] -> N6,N6,N6-trimethyl-L-lysine [cytosol]

2528. Transport of N6, N6, N6-Trimethyl-L-Lysine, Diffusion
   N6,N6,N6-trimethyl-L-lysine [cytosol] <-> N6,N6,N6-trimethyl-L-lysine [extracellular]

2529. MAR08058
   ebastine [cytosol] -> ebastine [endoplasmic reticulum] Closed in the default model.

2530. MAR08060
   hydroxylated-ebastine [cytosol] -> hydroxylated-ebastine [endoplasmic reticulum] Closed in the default model.

2531. MAR08234
   sphingosine-1-phosphate [cytosol] <-> sphingosine-1-phosphate [endoplasmic reticulum]

2532. MAR08236
   sphingosine [cytosol] <-> sphingosine [endoplasmic reticulum]

2533. MAR08239
   sphinganine-1-phosphate [cytosol] <-> sphinganine-1-phosphate [endoplasmic reticulum]

2534. MAR08347
   L-gulono-1,4-lactone [cytosol] -> L-gulono-1,4-lactone [endoplasmic reticulum] Closed in the default model.

2535. MAR08350
   D-glucurono-6,3-lactone [cytosol] -> D-glucurono-6,3-lactone [endoplasmic reticulum] Closed in the default model.

2536. MAR08351
   L-gulonate [endoplasmic reticulum] -> L-gulonate [cytosol]

2537. MAR08358
   acetaldehyde [cytosol] <-> acetaldehyde [endoplasmic reticulum]

2538. MAR08382
   glucosaminyl-acylphosphatidylinositol [cytosol] -> glucosaminyl-acylphosphatidylinositol [endoplasmic reticulum]

2539. MAR08594
   androsterone [cytosol] <-> androsterone [endoplasmic reticulum]

2540. MAR08715
   retinoyl-glucuronide [endoplasmic reticulum] -> retinoyl-glucuronide [cytosol]

2541. MAR08714
   retinoyl-glucuronide [cytosol] -> retinoyl-glucuronide [extracellular]

2542. MAR08716
   13-cis-retinoate [cytosol] -> 13-cis-retinoate [endoplasmic reticulum]

2543. MAR08719
   13-cis-retinoyl-glucuronide [endoplasmic reticulum] -> 13-cis-retinoyl-glucuronide [cytosol] Closed in the default model.

2544. MAR08718
   13-cis-retinoyl-glucuronide [cytosol] -> 13-cis-retinoyl-glucuronide [extracellular]

2545. MAR08851
   testosterone glucuronide [cytosol] <-> testosterone glucuronide [endoplasmic reticulum]

2546. MAR08855
   thromboxane A2 [cytosol] <-> thromboxane A2 [endoplasmic reticulum]

2547. MAR08906
   4-hydroxy-17beta-estradiol [cytosol] -> 4-hydroxy-17beta-estradiol [endoplasmic reticulum] Closed in the default model.

2548. MAR08919
   mannose [endoplasmic reticulum] -> mannose [cytosol]

2549. MAR09625
   1,2-diacylglycerol-LD-PE pool [endoplasmic reticulum] -> 1,2-diacylglycerol-LD-PE pool [cytosol]

2550. MAR09626
   sulfate [endoplasmic reticulum] -> sulfate [cytosol] Closed in the default model.

2551. MAR09627
   LacCer pool [endoplasmic reticulum] <-> LacCer pool [cytosol]

2552. MAR09640
   LacCer pool [cytosol] <-> LacCer pool [extracellular]

2553. MAR08202
   LacCer pool [cytosol] <-> LacCer pool [lysosome]

2554. MAR08145
   LacCer pool [cytosol] <-> LacCer pool [Golgi apparatus]

2555. MAR09628
   GSSG [endoplasmic reticulum] <-> GSSG [cytosol]

2556. Oxidized Glutathione Irreversible Active Transport (Rbc)
   ATP [cytosol] + GSSG [cytosol] + H2O [cytosol] -> ADP [cytosol] + GSSG [extracellular] + H+ [cytosol] + Pi [cytosol]
   Evidence: PMID 21749716

2557. MAR09629
   gpi_sig [endoplasmic reticulum] <-> gpi_sig [cytosol]

2558. MAR09635
   gpi_sig [cytosol] <-> gpi_sig [extracellular]

2559. MAR09630
   m3gacpail_prot heparan sulfate [endoplasmic reticulum] <-> m3gacpail_prot heparan sulfate [cytosol]

2560. MAR09658
   m3gacpail_prot heparan sulfate [cytosol] <-> m3gacpail_prot heparan sulfate [extracellular]

2561. MAR09631
   mem2emgacpail_prot heparan sulfate [endoplasmic reticulum] <-> mem2emgacpail_prot heparan sulfate [cytosol]

2562. MAR09663
   mem2emgacpail_prot heparan sulfate [cytosol] <-> mem2emgacpail_prot heparan sulfate [extracellular]

2563. MAR09632
   dem2emgacpail_prot heparan sulfate [endoplasmic reticulum] <-> dem2emgacpail_prot heparan sulfate [cytosol]

2564. MAR09654
   dem2emgacpail_prot heparan sulfate [cytosol] <-> dem2emgacpail_prot heparan sulfate [extracellular]

2565. MAR09633
   dgpi_prot heparan sulfate [endoplasmic reticulum] <-> dgpi_prot heparan sulfate [cytosol]

2566. MAR09653
   dgpi_prot heparan sulfate [cytosol] <-> dgpi_prot heparan sulfate [extracellular]

2567. MAR09634
   ethanolamine-phosphate [endoplasmic reticulum] <-> ethanolamine-phosphate [cytosol]

2568. Transport of Ethanolamine Phosphate
   ethanolamine-phosphate [extracellular] <-> ethanolamine-phosphate [cytosol]

2569. MAR09716
   deoxycholoyl-CoA [endoplasmic reticulum] <-> deoxycholoyl-CoA [cytosol]

2570. MAR09724
   phosphatidate-LD-PC pool [endoplasmic reticulum] -> phosphatidate-LD-PC pool [cytosol] Closed in the default model.

2571. MAR09732
   glycophosphatidylinositol-(GPI)-anchored-protein-precursor [endoplasmic reticulum] <-> glycophosphatidylinositol-(GPI)-anchored-protein-precursor [cytosol]

2572. MAR09731
   glycophosphatidylinositol-(GPI)-anchored-protein-precursor [cytosol] <-> glycophosphatidylinositol-(GPI)-anchored-protein-precursor [extracellular]

2573. 10-Formyltetrahydrofolate Mitochondrial Transport via Diffusion
   10-formyl-THF [cytosol] -> 10-formyl-THF [mitochondria]
   Evidence: PMID 11375437 Closed in the default model.

2574. 5-Hydroxy-L-Tryptophan Secretion via Secretory Vesicle (ATP Driven), EC 1.13.11.52
   5-hydroxy-L-tryptophan [cytosol] + ATP [cytosol] + H2O [cytosol] -> 5-hydroxy-L-tryptophan [extracellular] + ADP [cytosol] + H+ [cytosol] + Pi [cytosol]
   Genes: SLC18A1 or SLC18A2
   Evidence: PMID 12827358, 15383652 Closed in the default model.

2575. Cholesterol Precursor Intracellular Transport
   provitamin D3 [endoplasmic reticulum] <-> provitamin D3 [cytosol]

2576. Transport of Cholesta-5, 7-Dien-3Beta-Ol, Active Transport, EC 3.1.1.4
   ATP [cytosol] + H2O [cytosol] + provitamin D3 [cytosol] -> ADP [cytosol] + H+ [cytosol] + Pi [cytosol] + provitamin D3 [extracellular] Closed in the default model.

2577. Transport of Cholesta-5, 7-Dien-3Beta-Ol, Diffusion, EC 3.1.1.4
   provitamin D3 [cytosol] <-> provitamin D3 [extracellular]

2578. Acetyl Coenzyme A Transport
   acetyl-CoA [cytosol] <-> acetyl-CoA [endoplasmic reticulum]
   Genes: SLC33A1

2579. Fatty Acid Intracellular Transport
   (7Z,10Z,13Z,16Z)-docosatetraenoyl-CoA [cytosol] <-> (7Z,10Z,13Z,16Z)-docosatetraenoyl-CoA [peroxisome]

2580. Adrenaline Secretion via Secretory Vesicle (ATP Driven)
   adrenaline [cytosol] + ATP [cytosol] + H2O [cytosol] -> ADP [cytosol] + adrenaline [extracellular] + H+ [cytosol] + Pi [cytosol]
   Genes: SLC18A1 or SLC18A2
   Evidence: PMID 12827358, 15383652 Closed in the default model.

2581. V-Type ATPase, H+ Transporting, Lysosomal, EC 3.6.3.14
   ATP [cytosol] + H2O [cytosol] -> ADP [cytosol] + H+ [lysosome] + Pi [cytosol]
   Genes: ((ATP6V0A4 and ATP6V0E1 and ATP6V0B and ATP6V0D2 and ATP6V0C) or (ATP6V0E1 and ATP6V0B and ATP6V0D2 and ATP6V0A2 and ATP6V0C) or (ATP6V0A4 and ATP6V0E1 and ATP6V0B and ATP6V0D1 and ATP6V0C) or (ATP6V0A1 and ATP6V0E1 and ATP6V0B and ATP6V0D2 and ATP6V0C) or (ATP6V0A1 and ATP6V0E1 and ATP6V0B and ATP6V0D1 and ATP6V0C) or (TCIRG1 and ATP6V0E1 and ATP6V0B and ATP6V0D1 and ATP6V0C) or (ATP6V0E1 and ATP6V0B and ATP6V0D1 and ATP6V0A2 and ATP6V0C) or (TCIRG1 and ATP6V0E1 and ATP6V0B and ATP6V0D2 and ATP6V0C)) and ((ATP6V1H and ATP6V1D and ATP6V1A and ATP6V1F and ATP6V1G1 and ATP6V1B2 and ATP6V1C1 and ATP6V1E2) or (ATP6V1H and ATP6V1D and ATP6V1A and ATP6V1B1 and ATP6V1F and ATP6V1G1 and ATP6V1C1 and ATP6V1E2) or (ATP6V1H and ATP6V1D and ATP6V1A and ATP6V1F and ATP6V1G1 and ATP6V1C2 and ATP6V1B2 and ATP6V1E2) or (ATP6V1H and ATP6V1D and ATP6V1A and ATP6V1F and ATP6V1E1 and ATP6V1G1 and ATP6V1B2 and ATP6V1C1) or (ATP6V1H and ATP6V1D and ATP6V1A and ATP6V1B1 and ATP6V1F and ATP6V1E1 and ATP6V1G1 and ATP6V1C1) or (ATP6V1H and ATP6V1D and ATP6V1A and ATP6V1F and ATP6V1B2 and ATP6V1C1 and ATP6V1G2 and ATP6V1E2) or (ATP6V1H and ATP6V1D and ATP6V1A and ATP6V1F and ATP6V1C2 and ATP6V1B2 and ATP6V1G2 and ATP6V1E2) or (ATP6V1H and ATP6V1D and ATP6V1A and ATP6V1F and ATP6V1E1 and ATP6V1B2 and ATP6V1C1 and ATP6V1G2) or (ATP6V1H and ATP6V1D and ATP6V1A and ATP6V1B1 and ATP6V1F and ATP6V1E1 and ATP6V1G3 and ATP6V1C1) or (ATP6V1H and ATP6V1D and ATP6V1A and ATP6V1F and ATP6V1C2 and ATP6V1B2 and ATP6V1G3 and ATP6V1E2) or (ATP6V1H and ATP6V1D and ATP6V1A and ATP6V1B1 and ATP6V1F and ATP6V1E1 and ATP6V1C2 and ATP6V1G2) or (ATP6V1H and ATP6V1D and ATP6V1A and ATP6V1B1 and ATP6V1F and ATP6V1C2 and ATP6V1G2 and ATP6V1E2) or (ATP6V1H and ATP6V1D and ATP6V1A and ATP6V1B1 and ATP6V1F and ATP6V1E1 and ATP6V1C1 and ATP6V1G2) or (ATP6V1H and ATP6V1D and ATP6V1A and ATP6V1F and ATP6V1B2 and ATP6V1G3 and ATP6V1C1 and ATP6V1E2) or (ATP6V1H and ATP6V1D and ATP6V1A and ATP6V1F and ATP6V1E1 and ATP6V1B2 and ATP6V1G3 and ATP6V1C1) or (ATP6V1H and ATP6V1D and ATP6V1A and ATP6V1B1 and ATP6V1F and ATP6V1C1 and ATP6V1G2 and ATP6V1E2) or (ATP6V1H and ATP6V1D and ATP6V1A and ATP6V1B1 and ATP6V1F and ATP6V1G3 and ATP6V1C1 and ATP6V1E2) or (ATP6V1H and ATP6V1D and ATP6V1A and ATP6V1F and ATP6V1E1 and ATP6V1C2 and ATP6V1B2 and ATP6V1G3) or (ATP6V1H and ATP6V1D and ATP6V1A and ATP6V1F and ATP6V1E1 and ATP6V1C2 and ATP6V1B2 and ATP6V1G2) or (ATP6V1H and ATP6V1D and ATP6V1A and ATP6V1B1 and ATP6V1F and ATP6V1E1 and ATP6V1C2 and ATP6V1G3) or (ATP6V1H and ATP6V1D and ATP6V1A and ATP6V1B1 and ATP6V1F and ATP6V1C2 and ATP6V1G3 and ATP6V1E2) or (ATP6V1H and ATP6V1D and ATP6V1A and ATP6V1B1 and ATP6V1F and ATP6V1G1 and ATP6V1C2 and ATP6V1E2) or (ATP6V1H and ATP6V1D and ATP6V1A and ATP6V1B1 and ATP6V1F and ATP6V1E1 and ATP6V1G1 and ATP6V1C2) or (ATP6V1H and ATP6V1D and ATP6V1A and ATP6V1F and ATP6V1E1 and ATP6V1G1 and ATP6V1C2 and ATP6V1B2))
   Evidence: PMID 10224039, 12628346

2582. Benzoate Transport (Diffusion), EC 3.5.1.6
   benzoate [extracellular] <-> benzoate [cytosol]

2583. Benzene Transporter, Endoplasmic Reticulum
   benzoate [cytosol] <-> benzoate [endoplasmic reticulum]

2584. Intracellular Transport of Benzoate
   benzoate [cytosol] -> benzoate [mitochondria] Closed in the default model.

2585. Intracellular Transport, EC 1.1.1.197
   CDP-diacylglycerol-LD-PI pool [cytosol] -> CDP-diacylglycerol-LD-PI pool [mitochondria] Closed in the default model.

2586. Fatty Acid Intracellular Transport
   (7Z,10Z,13Z,16Z,19Z)-docosapentaenoyl-CoA [cytosol] <-> (7Z,10Z,13Z,16Z,19Z)-docosapentaenoyl-CoA [peroxisome]

2587. Crmp Hs Transport, EC 2.7.7.15
   ceramide-1P pool [cytosol] -> ceramide-1P pool [extracellular]
   Evidence: PMID 15585321 Closed in the default model.

2588. Carnitine Transport Peroxisome to Mitochondria
   4,8-dimethylnonanoylcarnitine [peroxisome] -> 4,8-dimethylnonanoylcarnitine [mitochondria]
   Evidence: PMID 12814641, 15464416 Closed in the default model.

2589. Bile Acid Intracellular Transport, EC 1.14.19.1
   glycochenodeoxycholate [peroxisome] <-> glycochenodeoxycholate [cytosol]

2590. MAR01859
   glycochenodeoxycholate [cytosol] + lepidimoide [cytosol] -> glycochenodeoxycholate [extracellular] + lepidimoide [extracellular] Closed in the default model.

2591. Bile Acid Intracellular Transport, EC 1.14.19.1
   glycochenodeoxycholate [extracellular] <-> glycochenodeoxycholate [cytosol]

2592. Dihydrofolate Reversible Mitochondrial Transport, EC 2.8.2.2
   dihydrofolate [cytosol] -> dihydrofolate [mitochondria]
   Evidence: PMID 11375437 Closed in the default model.

2593. Lipid, Flip-Flop Intracellular Transport, EC 6.3.2.17
   farnesyl-PP [peroxisome] -> farnesyl-PP [cytosol]
   Evidence: PMID 12840657 Closed in the default model.

2594. Transport of Farnesyl Diphosphate into the Endoplasmic Reticulum
   farnesyl-PP [cytosol] <-> farnesyl-PP [endoplasmic reticulum]

2595. Lipid, Flip-Flop Intracellular Transport, EC 6.3.2.17
   farnesyl-PP [peroxisome] <-> farnesyl-PP [endoplasmic reticulum]
   Evidence: PMID 12121718, 12840657, 14713247

2596. Blood Group Intracellular Transport
   Ley Glycolipid [extracellular] -> Ley Glycolipid [cytosol] Closed in the default model.

2597. Blood Group Intracellular Transport
   Ley Glycolipid [Golgi apparatus] -> Ley Glycolipid [cytosol] Closed in the default model.

2598. Blood Group Intracellular Transport
   Leb Glycolipid [extracellular] -> Leb Glycolipid [cytosol] Closed in the default model.

2599. Blood Group Intracellular Transport, EC 3.2.1.51
   Leb Glycolipid [Golgi apparatus] -> Leb Glycolipid [cytosol] Closed in the default model.

2600. Transport of Galactosyl Glucosyl Ceramide, EC 3.2.1.23
   Galactosyl Glucosyl Ceramide [cytosol] <-> Galactosyl Glucosyl Ceramide [Golgi apparatus]

2601. Transport of Galactosyl Glucosyl Ceramide, EC 3.2.1.23
   Galactosyl Glucosyl Ceramide [cytosol] <-> Galactosyl Glucosyl Ceramide [lysosome]

2602. Bile Acid Intracellular Transport
   glycocholate [peroxisome] -> glycocholate [cytosol] Closed in the default model.

2603. MAR01852
   glycocholate [cytosol] + lepidimoide [cytosol] -> glycocholate [extracellular] + lepidimoide [extracellular]
   Genes: SLC10A1
   Evidence: PMID 15975683 Closed in the default model.

2604. MAR08879
   glycocholate [extracellular] + HCO3- [cytosol] -> glycocholate [cytosol] + HCO3- [extracellular]
   Genes: SLCO1A2 or SLCO1B3 or SLCO1B1 Closed in the default model.

2605. Bile Acid Intracellular Transport, EC 2.4.1.88
   glycocholate [extracellular] -> glycocholate [cytosol] Closed in the default model.

2606. Transport of Guanosine-5'-Diphosphate, EC 2.1.2.10
   GDP [cytosol] -> GDP [Golgi apparatus] Closed in the default model.

2607. Secretion of L-Glycerate, EC 1.2.3.5
   (S)-Glycerate [cytosol] -> (S)-Glycerate [extracellular]
   Evidence: PMID 9604805

2608. Transport of Trans-Hexadec-2-Enoyl Coenzyme A
   (2E)-hexadecenoyl-CoA [cytosol] <-> (2E)-hexadecenoyl-CoA [peroxisome]

2609. H+/K+ Gastric/Non-Gastric P-ATPase And ABC ATPase, EC 3.6.3.10
   ATP [cytosol] + H2O [cytosol] + K+ [extracellular] -> ADP [cytosol] + H+ [extracellular] + K+ [cytosol] + Pi [cytosol]
   Genes: ATP4A and ATP4B
   Evidence: PMID 2160952, 7900835 Closed in the default model.

2610. Hydroxymethylglutaryl Coenzyme A Reversible Peroxisomal Transport
   HMG-CoA [cytosol] <-> HMG-CoA [peroxisome]
   Evidence: PMID 14713247

2611. H Transporter, Endoplasmic Reticulum
   H+ [cytosol] -> H+ [endoplasmic reticulum] Closed in the default model.

2612. H Transporter, Peroxisome
   H+ [cytosol] -> H+ [peroxisome] Closed in the default model.

2613. Lactose Transport from Golgi to Extracellular (Via Vesicle), EC 1.14.13.9
   lactose [Golgi apparatus] -> lactose [extracellular] Closed in the default model.

2614. Transport of Lipoate  via Sodium Symport
   ATP [cytosol] + H2O [cytosol] + lipoic acid [extracellular] + Na+ [extracellular] -> ADP [cytosol] + H+ [cytosol] + lipoic acid [cytosol] + Na+ [cytosol] + Pi [cytosol]
   Genes: SLC5A6
   Evidence: PMID 10329687, 10334869, 12646417, 15561972, 9516450

2615. Lysophosphatidylcholine Transport
   2-lysolecithin pool [extracellular] <-> 2-lysolecithin pool [cytosol]
   Evidence: PMID 9430701

2616. Monoacylglycerol 2 Transport, EC 1.2.1.5
   1-acylglycerol-3P pool [extracellular] -> 1-acylglycerol-3P pool [cytosol]
   Evidence: PMID 10344773 Closed in the default model.

2617. Sodium Transport (Uniport)
   Na+ [extracellular] -> Na+ [cytosol]
   Genes: SLC5A1 or SLC5A5 or SLC5A3
   Evidence: PMID 10893432, 11024018, 11034615, 12679487, 12748858, 1372904, 15546855, 2490366, 7537337, 7789985, 8063771, 8559252, 8806637, 9341168 Closed in the default model.

2618. Sodium/Ammonium Proton Antiporter
   Na+ [cytosol] + NH4+ [extracellular] -> Na+ [extracellular] + NH4+ [cytosol]
   Genes: SLC9A3 or SLC9A1 or SLC9A2
   Evidence: PMID 10444453, 12845533, 2536298, 2581505, 7631746, 8199403, 8595899 Closed in the default model.

2619. Transport of Ammonium ion via Proton Antiport, EC 2.7.4.6
   H+ [extracellular] + NH4+ [cytosol] -> H+ [cytosol] + NH4+ [extracellular]
   Genes: RHAG or RHBG
   Evidence: PMID 10444453, 11024028, 12920597, 1417776, 14966114, 15284342, 8595899 Closed in the default model.

2620. Fatty Acid Intracellular Transport
   octanoyl-CoA [cytosol] <-> octanoyl-CoA [peroxisome]

2621. Oxalate Transport Out of Peroxisome, EC 4.1.1.23
   oxalate [peroxisome] -> oxalate [cytosol]
   Evidence: PMID 15240345 Closed in the default model.

2622. Phosphatidate Transport, Nuclear
   phosphatidate-LD-TAG pool [cytosol] -> phosphatidate-LD-TAG pool [nucleus] Closed in the default model.

2623. Phosphatidylcholine Flippase, EC 3.6.3.1
   ATP [cytosol] + H2O [cytosol] + PC-LD pool [mitochondria] -> ADP [cytosol] + H+ [cytosol] + PC-LD pool [cytosol] + Pi [cytosol]
   Genes: ATP10A
   Evidence: PMID 10856717, 11353404 Closed in the default model.

2624. MAR00476
   ATP [cytosol] + H2O [cytosol] + PC-LD pool [cytosol] -> ADP [cytosol] + H+ [cytosol] + PC-LD pool [extracellular] + Pi [cytosol]
   Genes: ABCB4 or ABCA1
   Evidence: PMID 16858612 Closed in the default model.

2625. MAR00734
   PC-LD pool [cytosol] <-> PC-LD pool [Golgi apparatus]

2626. Transport of Phosphatidylcholine
   PC-LD pool [cytosol] -> PC-LD pool [extracellular]

2627. Phosphatidylcholine Scramblase
   PC-LD pool [cytosol] -> PC-LD pool [nucleus] Closed in the default model.

2628. Fatty Acid Transport via Diffusion, EC 1.14.99.1
   Phytanate [extracellular] <-> Phytanate [cytosol]

2629. Phosphate Transport, Endoplasmic Reticulum
   Pi [endoplasmic reticulum] -> Pi [cytosol]
   Genes: SLC37A4
   Evidence: PMID 11879177 Closed in the default model.

2630. Phosphate Transporter, Peroxisome, EC 2.4.1.198
   Pi [cytosol] <-> Pi [peroxisome]

2631. Transport of Pristanal, Peroxisomal
   2(S)-pristanal [peroxisome] <-> 2(S)-pristanal [cytosol]

2632. Transport of Pristanic Acid, Peroxisomal, EC 1.13.11.27
   pristanic acid [peroxisome] -> pristanic acid [cytosol] Closed in the default model.

2633. Transport (ATP-Dependent) into Extracellular Space
   ATP [cytosol] + H2O [cytosol] + pristanic acid [cytosol] -> ADP [cytosol] + H+ [cytosol] + Pi [cytosol] + pristanic acid [extracellular]
   Evidence: PMID 9831619, 5555776, 23104810

2634. Fatty Acid Retinol Efflux
   retinyl-ester [cytosol] -> retinyl-ester [extracellular]
   Evidence: PMID 1503811

2635. Fatty Acid Retinol Efflux (9-Cis)
   Fatty Acid 9-Cis-Retinol [cytosol] -> Fatty Acid 9-Cis-Retinol [extracellular]
   Evidence: PMID 1503811 Closed in the default model.

2636. Ser/Thr Transport (from Golgi to Lysosome)
   Protein-Linked Serine Or Threonine Residue (O-Glycosylation Site) [Golgi apparatus] -> Protein-Linked Serine Or Threonine Residue (O-Glycosylation Site) [lysosome]
   Evidence: PMID 10811962, 11161786 Closed in the default model.

2637. Bile Acid Intracellular Transport, EC 3.2.1.26
   taurocholate [peroxisome] -> taurocholate [cytosol] Closed in the default model.

2638. Bile Acid Intracellular Transport
   taurochenodeoxycholate [peroxisome] -> taurochenodeoxycholate [cytosol] Closed in the default model.

2639. Thiamine Monophosphate Transport in via Anion Antiport
   H2O [cytosol] + thiamin-P [extracellular] -> H2O [extracellular] + thiamin-P [cytosol]
   Genes: SLC19A1
   Evidence: PMID 10542220, 14770311 Closed in the default model.

2640. Thiamine Diphosphate Transport in via Anion Antiport, Mitochondria
   2 H2O [mitochondria] + thiamin-PP [cytosol] -> 2 H2O [cytosol] + thiamin-PP [mitochondria]
   Evidence: PMID 12014993 Closed in the default model.

2641. Thiamine Triphosphate Transport in via Anion Antiport
   3 H2O [extracellular] + thiamin-PPP [cytosol] -> 3 H2O [cytosol] + thiamin-PPP [extracellular]
   Genes: SLC19A1
   Evidence: PMID 10542220, 14770311 Closed in the default model.

2642. Fatty Acid Intracellular Transport
   (5Z,8Z,11Z,14Z,17Z)-eicosapentaenoyl-CoA [cytosol] -> (5Z,8Z,11Z,14Z,17Z)-eicosapentaenoyl-CoA [peroxisome] Closed in the default model.

2643. 27 Hydroxy Cholesterol Transport
   26-hydroxycholesterol [endoplasmic reticulum] <-> 26-hydroxycholesterol [mitochondria]

2644. Transport of 26-Hydroxycholesterol, Intracellular
   26-hydroxycholesterol [mitochondria] <-> 26-hydroxycholesterol [cytosol]

2645. Transport of 26-Hydroxycholesterol, Extracellular Space, within Lipoproteins
   26-hydroxycholesterol [cytosol] -> 26-hydroxycholesterol [extracellular]
   Evidence: PMID 10998465

2646. 24 Trihydroxy Cholesterol Transport, EC 6.2.1.7
   cholest-5-ene-3beta,7alpha,24(S)-triol [endoplasmic reticulum] -> cholest-5-ene-3beta,7alpha,24(S)-triol [cytosol] Closed in the default model.

2647. 24 Trihydroxy Cholesterol Transport, EC 6.2.1.7
   cholest-5-ene-3beta,7alpha,24(S)-triol [cytosol] <-> cholest-5-ene-3beta,7alpha,24(S)-triol [extracellular]

2648. 25 Trihydroxy Cholesterol Transport, EC 6.2.1.7
   cholest-5-ene-3beta,7alpha,25-triol [endoplasmic reticulum] -> cholest-5-ene-3beta,7alpha,25-triol [cytosol] Closed in the default model.

2649. 25 Trihydroxy Cholesterol Transport, EC 6.2.1.7
   cholest-5-ene-3beta,7alpha,25-triol [cytosol] -> cholest-5-ene-3beta,7alpha,25-triol [extracellular] Closed in the default model.

2650. 27 Trihydroxy Cholesterol Transport
   cholest-5-ene-3beta,7alpha,27-triol [endoplasmic reticulum] -> cholest-5-ene-3beta,7alpha,27-triol [cytosol] Closed in the default model.

2651. 27 Trihydroxy Cholesterol Transport
   cholest-5-ene-3beta,7alpha,27-triol [cytosol] -> cholest-5-ene-3beta,7alpha,27-triol [extracellular] Closed in the default model.

2652. Transport Reaction
   arachidonate [lysosome] -> arachidonate [endoplasmic reticulum]
   Evidence: PMID 11023036, 12739169, 12856180, 12883891, 1554704, 18021224, 4553030, 793184, 8725559, 8781017

2653. Transport Reaction
   palmitate [lysosome] -> palmitate [endoplasmic reticulum]
   Evidence: PMID 11023036, 12739169, 12856180, 12883891, 1554704, 18021224, 4553030, 793184, 8725559, 8781017 Closed in the default model.

2654. Solute Carrier Family 27 (Fatty Acid Transporter), Member 5 Tcdb:4.C.1.1.5 Tcdb:4.C.1.1.8
   stearidonic acid [lysosome] -> stearidonic acid [endoplasmic reticulum]
   Genes: SLC27A5
   Evidence: PMID 11023036, 12739169, 12856180, 12883891, 1554704, 18021224, 4553030, 793184, 8725559, 8781017

2655. Vesicular Transport
   linoleate [lysosome] -> linoleate [endoplasmic reticulum]
   Evidence: PMID 11023036, 12739169, 12856180, 12883891, 1554704, 18021224, 4553030, 793184, 8725559, 8781017

2656. Postulated Transport Reaction
   choloyl-CoA [endoplasmic reticulum] <-> choloyl-CoA [cytosol]
   Evidence: PMID 10884298, 6469982

2657. MAR01656
   choloyl-CoA [cytosol] <-> choloyl-CoA [peroxisome]
   Evidence: PMID 10884298, 6469982

2658. MAR07758
   choloyl-CoA [cytosol] + H+ [inner mitochondria] -> choloyl-CoA [mitochondria] + H+ [mitochondria]
   Genes: DBI

2659. Postulated Transport Reaction
   25(R)DHCA-CoA [endoplasmic reticulum] + ATP [endoplasmic reticulum] + H2O [endoplasmic reticulum] -> 25(R)DHCA-CoA [peroxisome] + ADP [endoplasmic reticulum] + H+ [endoplasmic reticulum] + Pi [endoplasmic reticulum]
   Evidence: PMID 12543708, 17034878

2660. Vesicular Transport
   ATP [peroxisome] + H2O [peroxisome] + taurocholate [peroxisome] -> ADP [peroxisome] + H+ [peroxisome] + Pi [peroxisome] + taurocholate [extracellular]
   Evidence: PMID 12663868, 14716480, 15209530, 15297262, 1599411, 17416343, 9068608

2661. Vesicular Transport
   ATP [peroxisome] + H2O [peroxisome] + taurochenodeoxycholate [peroxisome] -> ADP [peroxisome] + H+ [peroxisome] + Pi [peroxisome] + taurochenodeoxycholate [extracellular]
   Evidence: PMID 15297262, 17416343

2662. Vesicular Transport, EC 3.1.1.13
   gamma-linolenate [lysosome] -> gamma-linolenate [endoplasmic reticulum]
   Evidence: PMID 11023036, 12739169, 12856180, 12883891, 1554704, 18021224, 4553030, 793184, 8725559, 8781017 Closed in the default model.

2663. Vesicular Transport, EC 3.1.1.13
   oleate [lysosome] -> oleate [endoplasmic reticulum]
   Evidence: PMID 11023036, 12739169, 12856180, 12883891, 1554704, 18021224, 4553030, 793184, 8725559, 8781017 Closed in the default model.

2664. Vesicular Transport, EC 3.1.1.13
   palmitolate [lysosome] -> palmitolate [endoplasmic reticulum]
   Evidence: PMID 11023036, 12739169, 12856180, 12883891, 1554704, 18021224, 4553030, 793184, 8725559, 8781017

2665. Vesicular Transport
   linolenate [lysosome] -> linolenate [endoplasmic reticulum]
   Evidence: PMID 11023036, 12739169, 12856180, 12883891, 1554704, 18021224, 4553030, 793184, 8725559, 8781017

2666. Vesicular Transport
   dihomo-gamma-linolenate [lysosome] -> dihomo-gamma-linolenate [endoplasmic reticulum]
   Evidence: PMID 11023036, 12739169, 12856180, 12883891, 1554704, 18021224, 4553030, 793184, 8725559, 8781017

2667. Free Diffusion, EC 4.2.1.1
   formaldehyde [extracellular] <-> formaldehyde [cytosol]
   Evidence: PMID 10938543, 11493685, 12713833, 12747791, 14640555, 17259996, 17504134, 17826101, 7011879, 7672338

2668. MAR08532
   formaldehyde [cytosol] -> formaldehyde [mitochondria] Closed in the default model.

2669. MAR03867
   formaldehyde [cytosol] <-> formaldehyde [peroxisome]

2670. MAR08531
   formaldehyde [cytosol] -> formaldehyde [lysosome] Closed in the default model.

2671. Facilitated Diffusion, EC 4.2.1.1
   Pi [cytosol] -> Pi [extracellular]
   Evidence: PMID 10938543, 11493685, 12713833, 12747791, 14640555, 17259996, 17504134, 17826101, 7011879, 7672338 Closed in the default model.

2672. Postulated Transport Reaction, EC 2.3.1.86
   palmitoleoyl-CoA [cytosol] -> palmitoleoyl-CoA [mitochondria] Closed in the default model.

2673. Utilized Transport
   gamma-linolenoyl-CoA [cytosol] <-> gamma-linolenoyl-CoA [endoplasmic reticulum]
   Evidence: PMID 10049700, 10574970, 11389679, 11557028, 11564694, 12824232, 12930836, 14574404, 16288981, 911815

2674. Utilized Transport
   dihomo-gamma-linolenoyl-CoA [cytosol] <-> dihomo-gamma-linolenoyl-CoA [endoplasmic reticulum]
   Evidence: PMID 10049700, 10574970, 11389679, 11557028, 11564694, 12824232, 12930836, 14574404, 16288981, 911815

2675. Phosphate Transport In/Out via Na+ Symporter
   1.5 Na+ [extracellular] + Pi [extracellular] <-> 1.5 Na+ [cytosol] + Pi [cytosol]
   Genes: SLC20A1 or SLC20A2
   Evidence: PMID 12759754

2676. Transport of Acetylcarnitine from Peroxisomes to Cytosol
   O-acetylcarnitine [peroxisome] <-> O-acetylcarnitine [cytosol]
   Genes: SLC25A20
   Evidence: PMID 11257506

2677. O-Acetylcarnintine Transport into Mitochondria via Diffusion, EC 3.1.3.2
   O-acetylcarnitine [cytosol] <-> O-acetylcarnitine [mitochondria]
   Genes: SLC25A20
   Evidence: PMID 14598172, 977593

2678. Transport of O-Acetylcarnitine
   Na+ [cytosol] + O-acetylcarnitine [cytosol] <-> Na+ [extracellular] + O-acetylcarnitine [extracellular]
   Genes: SLC22A5

2679. Transport of Acetyl Carnitine
   O-acetylcarnitine [extracellular] -> O-acetylcarnitine [cytosol] Closed in the default model.

2680. Transport of Dimethylnonanoylcarnitine from Peroxisomes to Cytosol
   4,8-dimethylnonanoylcarnitine [peroxisome] <-> 4,8-dimethylnonanoylcarnitine [cytosol]
   Genes: SLC25A20

2681. Transport of Docosapentenoylcoa into Peroxisomes.
   (4Z,7Z,10Z,13Z,16Z)-docosapentaenoyl-CoA [cytosol] + ATP [cytosol] + H2O [cytosol] -> (4Z,7Z,10Z,13Z,16Z)-docosapentaenoyl-CoA [peroxisome] + ADP [cytosol] + H+ [cytosol] + Pi [cytosol]
   Genes: ABCD1 and ABCD2
   Evidence: PMID 18854420 Closed in the default model.

2682. Transport of 13-Docosenoylcoa into Peroxisomes
   ATP [cytosol] + H2O [cytosol] + 13-Docosenoyl Coenzyme A [cytosol] -> ADP [cytosol] + H+ [cytosol] + Pi [cytosol] + 13-Docosenoyl Coenzyme A [peroxisome]
   Genes: ABCD1 and ABCD2
   Evidence: PMID 18854420 Closed in the default model.

2683. Transport of Behenoylcoa into Peroxisomes
   ATP [cytosol] + docosanoyl-CoA [cytosol] + H2O [cytosol] -> ADP [cytosol] + docosanoyl-CoA [peroxisome] + H+ [cytosol] + Pi [cytosol]
   Genes: ABCD1 and ABCD2
   Evidence: PMID 18854420 Closed in the default model.

2684. Transport of Nervonylcoa into Peroxisomes
   (15Z)-tetracosenoyl-CoA [cytosol] + ATP [cytosol] + H2O [cytosol] -> (15Z)-tetracosenoyl-CoA [peroxisome] + ADP [cytosol] + H+ [cytosol] + Pi [cytosol]
   Genes: ABCD1 and ABCD2
   Evidence: PMID 18854420 Closed in the default model.

2685. Transport of Phytanoylcoa from Cytosol to Peroxisomes.
   ATP [cytosol] + H2O [cytosol] + phytanoyl-CoA [cytosol] -> ADP [cytosol] + H+ [cytosol] + phytanoyl-CoA [peroxisome] + Pi [cytosol]
   Genes: ABCD3
   Evidence: PMID 11356164

2686. Transport of Stearidonylcoa into Peroxisomes.
   (6Z,9Z,12Z,15Z)-octadecatetraenoyl-CoA [cytosol] + ATP [cytosol] + H2O [cytosol] -> ADP [cytosol] + H+ [cytosol] + Pi [cytosol] + (6Z,9Z,12Z,15Z)-octadecatetraenoyl-CoA [peroxisome]
   Genes: ABCD1 Closed in the default model.

2687. Transport of Alanylalanine by the Apical Pept1 Amino Acid Transporters
   H+ [extracellular] + D-alanyl-D-alanine [extracellular] -> H+ [cytosol] + D-alanyl-D-alanine [cytosol]
   Genes: SLC15A1
   Evidence: PMID 7858848, 14965252, 14977407, 10330047 Closed in the default model.

2688. Transport of L-Carnosine by the Apical Pept1 Amino Acid Transporters
   H+ [extracellular] + carnosine [extracellular] -> carnosine [cytosol] + H+ [cytosol]
   Genes: SLC15A1
   Evidence: PMID 7858848, 14965252, 14977407, 10330047 Closed in the default model.

2689. Transport of Carnosine
   carnosine [extracellular] <-> carnosine [cytosol]

2690. Transport of Glycyl-Glycine by the Apical Pept1 Amino Acid Transporters
   Glycyl-Glycine [extracellular] -> Glycyl-Glycine [cytosol]
   Genes: SLC15A1
   Evidence: PMID 7858848, 14965252, 14977407, 10330047 Closed in the default model.

2691. Transport of Glycylphenylalanine by the Apical Pept1 Amino Acid Transporters
   H+ [extracellular] + Glycyl-Phenylalanine [extracellular] -> H+ [cytosol] + Glycyl-Phenylalanine [cytosol]
   Genes: SLC15A1
   Evidence: PMID 7858848, 14965252, 14977407, 10330047 Closed in the default model.

2692. Transport of Glycylsarcosine by the Apical Pept1 Amino Acid Transporters
   H+ [extracellular] + Glycylsarcosine [extracellular] -> H+ [cytosol] + Glycylsarcosine [cytosol]
   Genes: SLC15A1
   Evidence: PMID 7858848, 14965252, 14977407, 10330047

2693. Transport of L-Histidine by Hpt3 Or Hpt4 Peptide Transporters
   H+ [lysosome] + histidine [lysosome] -> H+ [cytosol] + histidine [cytosol]
   Genes: SLC15A3 or SLC15A4
   Evidence: PMID 16289537, 12905028, 17681807

2694. Transport of Leucylglycine by the Apical Pept1 Amino Acid Transporters
   H+ [extracellular] + Leucyl-Glycine [extracellular] -> H+ [cytosol] + Leucyl-Glycine [cytosol]
   Genes: SLC15A1
   Evidence: PMID 7858848, 14965252, 14977407, 10330047 Closed in the default model.

2695. Hydrolysis of Leucylglycine
   H2O + Leucyl-Glycine -> glycine + leucine  (cytosol) Closed in the default model.

2696. Efflux of Alpha-Tocopherol into the Lyphatics in Chylomicrons
   alpha-tocopherol [cytosol] + ATP [cytosol] + H2O [cytosol] -> ADP [cytosol] + alpha-tocopherol [extracellular] + H+ [cytosol] + Pi [cytosol]
   Genes: ABCA1
   Evidence: PMID 15213020, 17320165

2697. Transport of 3Aib_D into Mitochondria
   D-3-amino-isobutanoate [cytosol] <-> D-3-amino-isobutanoate [mitochondria]

2698. Diffusion of S-Adenosyl-L-Homocysteine
   SAH [mitochondria] <-> SAH [cytosol]
   Evidence: PMID 8283303

2699. Transport of Q10
   ubiquinone [extracellular] <-> ubiquinone [cytosol]

2700. Transport of dATP into Mitochondria
   dATP [cytosol] -> dATP [mitochondria]
   Evidence: PMID 16816105, 17403938 Closed in the default model.

2701. Transport of dCTP into Mitochondria
   dCTP [cytosol] -> dCTP [mitochondria]
   Evidence: PMID 16816105, 17403938 Closed in the default model.

2702. Transport of dGTP into Mitochondria
   dGTP [cytosol] -> dGTP [mitochondria]
   Evidence: PMID 16816105, 17403938 Closed in the default model.

2703. Transport of Dihydroxyacetone Phosphate into Cytosol
   DHAP [mitochondria] -> DHAP [cytosol]

2704. MAR04393
   DHAP [cytosol] -> DHAP [peroxisome]
   Evidence: PMID 17045662 Closed in the default model.

2705. Transport of Dihydroxyacetone Phosphate
   DHAP [extracellular] <-> DHAP [cytosol]

2706. Transport of dTTP into Mitochondria
   dTTP [cytosol] -> dTTP [mitochondria]
   Evidence: PMID 16816105, 17403938 Closed in the default model.

2707. Acid Phosphatase (FMN), Extracellular
   H2O + FMN -> Pi + riboflavin  (extracellular)
   Genes: ACP1 or ALPI Closed in the default model.

2708. MAR06505
   riboflavin [cytosol] <-> riboflavin [extracellular]

2709. MAR08730
   ATP [cytosol] + H2O [cytosol] + riboflavin [extracellular] -> ADP [cytosol] + H+ [cytosol] + Pi [cytosol] + riboflavin [cytosol]
   Genes: SLC52A3 Closed in the default model.

2710. Secretion of Riboflavin
   ATP [cytosol] + H2O [cytosol] + riboflavin [cytosol] -> ADP [cytosol] + H+ [cytosol] + Pi [cytosol] + riboflavin [extracellular]
   Genes: SLC52A1 or SLC52A2
   Evidence: PMID 21854757, 20463145

2711. K Transport
   H+ [cytosol] + K+ [extracellular] -> H+ [extracellular] + K+ [cytosol] Closed in the default model.

2712. Transport Reaction for Malate
   malate [peroxisome] -> malate [cytosol]
   Evidence: PMID 17173541 Closed in the default model.

2713. Transport of NAD into Mitochondria
   NAD+ [cytosol] -> NAD+ [mitochondria] Closed in the default model.

2714. (R)-Pantetheine Amidohydrolase
   H2O + pantetheine -> pantothenate + cysteamine  (extracellular) Closed in the default model.

2715. Cysteamine:Oxygen Oxidoreductase, Extracellular
   O2 + cysteamine -> H+ + hypotaurine  (extracellular) Closed in the default model.

2716. MAR04721
   Na+ [extracellular] + pantothenate [extracellular] -> Na+ [cytosol] + pantothenate [cytosol]
   Genes: SLC5A6
   Evidence: PMID 10334869, 12603856, 17024033, 9516450

2717. Release of Pantothenate
   pantothenate [cytosol] -> pantothenate [extracellular]
   Evidence: PMID 21749321 Closed in the default model.

2718. MAR08930
   ATP [cytosol] + H2O [cytosol] + 2 Na+ [extracellular] + pantothenate [extracellular] -> ADP [cytosol] + H+ [cytosol] + 2 Na+ [cytosol] + pantothenate [cytosol] + Pi [cytosol]
   Genes: SLC5A6

2719. Transport of (R)-Pantothenate
   pantothenate [extracellular] <-> pantothenate [cytosol]

2720. MAR09607
   2 Na+ [extracellular] + pantothenate [extracellular] -> 2 Na+ [cytosol] + pantothenate [cytosol]
   Genes: SLC5A6

2721. Pantothenate Sodium Symporter Ii
   ATP [cytosol] + H2O [cytosol] + Na+ [extracellular] + pantothenate [extracellular] -> ADP [cytosol] + H+ [cytosol] + Na+ [cytosol] + pantothenate [cytosol] + Pi [cytosol]
   Genes: SLC5A6
   Evidence: PMID 10329687, 10334869, 12646417, 15561972, 9516450

2722. Diphopshate Transporter, Mitochondrial
   PPi [cytosol] -> PPi [mitochondria] Closed in the default model.

2723. Phosphopantetheine Adenylyltransferase, Extracellular
   ATP + H+ + phosphopantetheine -> PPi + dephospho-CoA  (extracellular) Closed in the default model.

2724. Transport of Ubiquinol into Lymph
   ubiquinol [cytosol] <-> ubiquinol [extracellular]
   Evidence: PMID 17482886

2725. Secretion of Sulfocysteine into Extracellular Space
   S-Sulfo-L-Cysteine [cytosol] -> S-Sulfo-L-Cysteine [extracellular]
   Evidence: PMID 2621485 Closed in the default model.

2726. Transport of Ubiquinol into Cytosol
   ubiquinol [mitochondria] <-> ubiquinol [cytosol]

2727. Transport of Ubiquinone into Mitochondria
   ubiquinone [cytosol] -> ubiquinone [mitochondria] Closed in the default model.

2728. Transport of 3- (4-Hydroxyphenyl)Pyruvate
   4-hydroxyphenylpyruvate [extracellular] <-> 4-hydroxyphenylpyruvate [cytosol]

2729. MAR06781
   4-hydroxyphenylpyruvate [cytosol] + H+ [cytosol] -> 4-hydroxyphenylpyruvate [mitochondria] + H+ [mitochondria] Closed in the default model.

2730. Transport of 3-Methyl-2-Oxobutanoate
   3-methyl-2-oxobutyrate [extracellular] <-> 3-methyl-2-oxobutyrate [cytosol]

2731. MAR03746
   3-methyl-2-oxobutyrate [cytosol] <-> 3-methyl-2-oxobutyrate [mitochondria]

2732. 3-Methyl-2-Oxobutanoate Mitochondrial Transport via Proton Symport
   3-methyl-2-oxobutyrate [cytosol] + H+ [cytosol] -> 3-methyl-2-oxobutyrate [mitochondria] + H+ [mitochondria]
   Evidence: PMID 8428987 Closed in the default model.

2733. Transport of 3-Methyl-2-Oxopentanoate
   2-oxo-3-methylvalerate [extracellular] <-> 2-oxo-3-methylvalerate [cytosol]

2734. MAR08093
   2-oxo-3-methylvalerate [cytosol] + H+ [cytosol] -> 2-oxo-3-methylvalerate [mitochondria] + H+ [mitochondria] Closed in the default model.

2735. Transport of 4-Methyl-2-Oxopentanoate
   4-methyl-2-oxopentanoate [extracellular] <-> 4-methyl-2-oxopentanoate [cytosol]

2736. MAR08099
   4-methyl-2-oxopentanoate [cytosol] + H+ [cytosol] -> 4-methyl-2-oxopentanoate [mitochondria] + H+ [mitochondria] Closed in the default model.

2737. Transport of 5-S-Methyl-5-Thioadenosine
   5-methylthioadenosine [extracellular] -> 5-methylthioadenosine [cytosol] Closed in the default model.

2738. Transport of 5-Oxoprolinate
   2 Na+ [extracellular] + 5-oxoproline [extracellular] <-> 5-oxoproline [cytosol] + 2 Na+ [cytosol]

2739. Transport of S-Adenosyl-L-Homocysteine
   SAH [extracellular] -> SAH [cytosol] Closed in the default model.